Biosynthesis of cofactors - Pseudomonas fluorescens A506 (part 2 of 2)
KEGG pathway pfc01240
Organism: Pseudomonas fluorescens A506 (Prokaryotes > Bacteria > other Gammaproteobacteria > Pseudomonas)
Genes are placed on KEGG's reference pathway by orthology. The organism may not use every step.

Lipoic acid biosynthesis, plants and bacteria, octanoyl-ACP => dihydrolipoyl-E2/H (module M00881, complete in this genome):
(3) From the substrate of step 1: Octanoyl-[acp] => [Glycine cleavage system H]-N6-octanoyl-L-lysine. Octanoyl-[acp] + Glycine cleavage system H <=> [Glycine cleavage system H]-N6-octanoyl-L-lysine + Acyl-carrier protein (R12428, EC 2.3.1.181). Catalysed by lipoyl(octanoyl) transferase: lipB.
(4) [Glycine cleavage system H]-N6-octanoyl-L-lysine => Dihydrolipoylprotein. [Glycine cleavage system H]-N6-octanoyl-L-lysine + [Fe-S] cluster scaffold protein carrying a [4Fe-4S]2+ cluster + 2 S-Adenosyl-L-methionine + 2 Reduced [2Fe-2S] ferredoxin + 8 H+ <=> Dihydrolipoylprotein + [Fe-S] cluster scaffold protein + 2 Hydrogen sulfide + 4 Fe2+ + 2 L-Methionine + 2 5'-Deoxyadenosine + 2 Oxidized [2Fe-2S] ferredoxin (R12424, EC 2.8.1.8). Catalysed by lipoyl synthase: lipA.

Glutathione biosynthesis, glutamate => glutathione (module M00118, complete in this genome):
(1) L-Glutamate => gamma-L-Glutamyl-L-cysteine. ATP + L-Glutamate + L-Cysteine <=> ADP + Orthophosphate + gamma-L-Glutamyl-L-cysteine (R00894, EC 6.3.2.2). Catalysed by glutamate---cysteine ligase: gshA (PflA506_0256).
(2) gamma-L-Glutamyl-L-cysteine => Glutathione. ATP + gamma-L-Glutamyl-L-cysteine + Glycine <=> ADP + Orthophosphate + Glutathione (R00497, EC 6.3.2.3). Catalysed by glutathione synthase: gshB (PflA506_5051).

Cobalamin biosynthesis, aerobic, uroporphyrinogen III => precorrin 2 => cobyrinate a,c-diamide (module M00925, partly present):
(1) Uroporphyrinogen III => Precorrin 2. Reaction R03194 (cobA, hemX), as in step 6 of module M00846.
(2) Precorrin 2 => Precorrin 3A. S-Adenosyl-L-methionine + Precorrin 2 <=> S-Adenosyl-L-homocysteine + Precorrin 3A + H+ (R03948, EC 2.1.1.130). Catalysed by precorrin-2/cobalt-factor-2 C20-methyltransferase: cobI (PflA506_0586).
(3) Precorrin 3A => Precorrin 3B. Precorrin 3A + Oxygen + NADH + H+ <=> Precorrin 3B + NAD+ + H2O (R05217, EC 1.14.13.83). Catalysed by precorrin-3B synthase: cobG (PflA506_0584).
(4) Precorrin 3B => Precorrin 4. S-Adenosyl-L-methionine + Precorrin 3B <=> S-Adenosyl-L-homocysteine + Precorrin 4 (R05180, EC 2.1.1.131). Catalysed by cobalt-precorrin 5A hydrolase / cobalt-factor III methyltransferase / precorrin-3B C17-methyltransferase: cobJ (PflA506_0587).
(5) Precorrin 4 => Precorrin 5. S-Adenosyl-L-methionine + Precorrin 4 <=> S-Adenosyl-L-homocysteine + Precorrin 5 (R05181, EC 2.1.1.133). Catalysed by precorrin-4/cobalt-precorrin-4 C11-methyltransferase: cobM (PflA506_2474).
(6) Precorrin 5 => Precorrin 6X. Precorrin 6X + Acetate + S-Adenosyl-L-homocysteine <=> Precorrin 5 + S-Adenosyl-L-methionine + H2O (R05219, EC 2.1.1.152). Catalysed by precorrin-6A synthase: cobF (PflA506_2286).
(7) Precorrin 6X => Precorrin 6Y. Precorrin 6Y + NADP+ <=> Precorrin 6X + NADPH + H+ (R05150, EC 1.3.1.54). Catalysed by precorrin-6A/cobalt-precorrin-6A reductase: cobK (PflA506_0582).
(8) Precorrin 6Y => Precorrin 8X. 2 S-Adenosyl-L-methionine + Precorrin 6Y <=> 2 S-Adenosyl-L-homocysteine + Precorrin 8X + CO2 (R05149, EC 2.1.1.132). Catalysed by precorrin-6B C5,15-methyltransferase / cobalt-precorrin-6B C5,C15-methyltransferase: cobL (PflA506_0583).
(9) Precorrin 8X <=> Hydrogenobyrinate (R05177, EC 5.4.99.61). Catalysed by precorrin-8X/cobalt-precorrin-8 methylmutase: cobH (PflA506_0585).
(10) Hydrogenobyrinate => Hydrogenobyrinate a,c diamide. Hydrogenobyrinate + 2 L-Glutamine + 2 ATP + 2 H2O <=> Hydrogenobyrinate a,c diamide + 2 Orthophosphate + 2 L-Glutamate + 2 ADP (R05224, EC 6.3.5.9). Catalysed by cobyrinic acid a,c-diamide synthase: cobB (PflA506_3795).
(11) Hydrogenobyrinate a,c diamide => Cob(II)yrinate a,c diamide. Hydrogenobyrinate a,c diamide + Cobalt ion + ATP + H2O <=> Cob(II)yrinate a,c diamide + Orthophosphate + ADP + H+ (R05227, EC 6.6.1.2). Catalysed by cobaltochelatase CobN: cobN (PflA506_2482).

Cobalamin biosynthesis, anaerobic, uroporphyrinogen III => sirohydrochlorin => cobyrinate a,c-diamide (module M00924, partly present):
(1) Uroporphyrinogen III => Precorrin 2. Reaction R03194 (cobA, hemX), as in step 6 of module M00846.
(2) Precorrin 2 => Sirohydrochlorin. Reaction R03947 (cobA), as in step 7 of module M00846.
(3) Sirohydrochlorin => Cobalt-sirohydrochlorin. Reaction R05807. No gene is listed for this step.
(4) Cobalt-sirohydrochlorin => Cobalt-factor III. Cobalt-sirohydrochlorin + S-Adenosyl-L-methionine <=> Cobalt-factor III + S-Adenosyl-L-homocysteine (R05808, EC 2.1.1.151). Catalysed by precorrin-2/cobalt-factor-2 C20-methyltransferase: cobI.
(5) Cobalt-factor III => Cobalt-precorrin 4. S-Adenosyl-L-methionine + Cobalt-factor III + Reduced acceptor <=> S-Adenosyl-L-homocysteine + Cobalt-precorrin 4 + Acceptor (R11580, EC 2.1.1.272). Catalysed by cobalt-precorrin 5A hydrolase / cobalt-factor III methyltransferase / precorrin-3B C17-methyltransferase: cobJ.
(6) Cobalt-precorrin 4 => Cobalt-precorrin 5A. Cobalt-precorrin 4 + S-Adenosyl-L-methionine <=> Cobalt-precorrin 5A + S-Adenosyl-L-homocysteine (R05810, EC 2.1.1.271). Catalysed by precorrin-4/cobalt-precorrin-4 C11-methyltransferase: cobM.
(7) Cobalt-precorrin 5A => Cobalt-precorrin 5B. Cobalt-precorrin 5A + H2O <=> Cobalt-precorrin 5B + Acetaldehyde (R07772, EC 3.7.1.12). Catalysed by cobalt-precorrin 5A hydrolase: PflA506_2475; cobalt-precorrin 5A hydrolase / cobalt-factor III methyltransferase / precorrin-3B C17-methyltransferase: cobJ.
(8) Cobalt-precorrin 5B => Cobalt-precorrin 6. Reaction R07773. No gene is listed for this step.
(9) Cobalt-precorrin 6 => Cobalt-dihydro-precorrin 6. Cobalt-precorrin 6 + NADH + H+ <=> Cobalt-dihydro-precorrin 6 + NAD+ (R05812, EC 1.3.1.106). Catalysed by precorrin-6A/cobalt-precorrin-6A reductase: cobK.
(10) Cobalt-dihydro-precorrin 6 => Cobalt-precorrin 7. Cobalt-dihydro-precorrin 6 + S-Adenosyl-L-methionine <=> Cobalt-precorrin 7 + S-Adenosyl-L-homocysteine + CO2 (R07774, EC 2.1.1.196). Catalysed by precorrin-6B C5,15-methyltransferase / cobalt-precorrin-6B C5,C15-methyltransferase: cobL.
(11) Cobalt-precorrin 7 => Cobalt-precorrin 8. Cobalt-precorrin 7 + S-Adenosyl-L-methionine <=> Cobalt-precorrin 8 + S-Adenosyl-L-homocysteine (R07775, EC 2.1.1.289). Catalysed by precorrin-6B C5,15-methyltransferase / cobalt-precorrin-6B C5,C15-methyltransferase: cobL.
(12) Cobalt-precorrin 8 <=> Cobyrinate (R05814, EC 5.4.99.60). Catalysed by precorrin-8X/cobalt-precorrin-8 methylmutase: cobH.
(13) Cobyrinate => Cob(II)yrinate a,c diamide. Cobyrinate + 2 L-Glutamine + 2 ATP + 2 H2O <=> Cob(II)yrinate a,c diamide + 2 L-Glutamate + 2 ADP + 2 Orthophosphate (R05815, EC 6.3.5.11). Catalysed by cobyrinic acid a,c-diamide synthase: cobB.

Pimeloyl-ACP biosynthesis, BioC-BioH pathway, malonyl-ACP => pimeloyl-ACP (module M00572, partly present):
(1) Malonyl-[acyl-carrier protein] => Malonyl-[acp] methyl ester. S-Adenosyl-L-methionine + Malonyl-[acyl-carrier protein] <=> S-Adenosyl-L-homocysteine + Malonyl-[acp] methyl ester (R09543, EC 2.1.1.197). Catalysed by malonyl-CoA O-methyltransferase: bioC (PflA506_4916).
(2) Malonyl-[acp] methyl ester => 3-Ketoglutaryl-[acp] methyl ester. Malonyl-[acp] methyl ester + Malonyl-[acyl-carrier protein] <=> 3-Ketoglutaryl-[acp] methyl ester + CO2 + Acyl-carrier protein (R10115, EC 2.3.1.179, 2.3.1.41). Catalysed by 3-oxoacyl-[acyl-carrier-protein] synthase I: PflA506_0415, fabB (PflA506_1857); 3-oxoacyl-[acyl-carrier-protein] synthase II: PflA506_0412, fabF_1 (PflA506_2642), fabF_2 (PflA506_4010).
(3) 3-Ketoglutaryl-[acp] methyl ester => 3-Hydroxyglutaryl-[acp] methyl ester. 3-Ketoglutaryl-[acp] methyl ester + NADPH + H+ <=> 3-Hydroxyglutaryl-[acp] methyl ester + NADP+ (R10116, EC 1.1.1.100). Catalysed by 3-oxoacyl-[acyl-carrier protein] reductase: PflA506_0413, PflA506_0632, PflA506_2501, PflA506_3407, PflA506_3948, fabG_1 (PflA506_4012).
(4) 3-Hydroxyglutaryl-[acp] methyl ester => Enoylglutaryl-[acp] methyl ester. 3-Hydroxyglutaryl-[acp] methyl ester <=> Enoylglutaryl-[acp] methyl ester + H2O (R10117, EC 4.2.1.59). Catalysed by 3-hydroxyacyl-[acyl-carrier-protein] dehydratase: fabZ (PflA506_1243).
(5) Enoylglutaryl-[acp] methyl ester => Glutaryl-[acp] methyl ester. Reaction R10118. No gene is listed for this step.
(6) Glutaryl-[acp] methyl ester => 3-Ketopimeloyl-[acp] methyl ester. Glutaryl-[acp] methyl ester + Malonyl-[acyl-carrier protein] <=> 3-Ketopimeloyl-[acp] methyl ester + CO2 + Acyl-carrier protein (R10119, EC 2.3.1.179, 2.3.1.41). Catalysed by 3-oxoacyl-[acyl-carrier-protein] synthase I: PflA506_0415, fabB; 3-oxoacyl-[acyl-carrier-protein] synthase II: PflA506_0412, fabF_1, fabF_2.
(7) 3-Ketopimeloyl-[acp] methyl ester => 3-Hydroxypimeloyl-[acp] methyl ester. 3-Ketopimeloyl-[acp] methyl ester + NADPH + H+ <=> 3-Hydroxypimeloyl-[acp] methyl ester + NADP+ (R10120, EC 1.1.1.100). Catalysed by 3-oxoacyl-[acyl-carrier protein] reductase: PflA506_0413, PflA506_0632, PflA506_2501, PflA506_3407, PflA506_3948, fabG_1.
(8) 3-Hydroxypimeloyl-[acp] methyl ester => Enoylpimeloyl-[acp] methyl ester. 3-Hydroxypimeloyl-[acp] methyl ester <=> Enoylpimeloyl-[acp] methyl ester + H2O (R10121, EC 4.2.1.59). Catalysed by 3-hydroxyacyl-[acyl-carrier-protein] dehydratase: fabZ.
(9) Enoylpimeloyl-[acp] methyl ester => Pimeloyl-[acyl-carrier protein] methyl ester. Reaction R10122. No gene is listed for this step.
(10) Pimeloyl-[acyl-carrier protein] methyl ester => Pimeloyl-[acyl-carrier protein]. Pimeloyl-[acyl-carrier protein] methyl ester + H2O <=> Pimeloyl-[acyl-carrier protein] + Methanol (R09725, EC 3.1.1.85). Catalysed by pimeloyl-[acyl-carrier protein] methyl ester esterase: bioH (PflA506_4917).

Thiamine biosynthesis, prokaryotes, AIR (+ DXP/glycine) => TMP/TPP (module M00895, partly present):
(1) Sulfur-carrier protein => Adenylyl-[sulfur-carrier protein]. Reaction R07459. No gene is listed for this step.
(2) Adenylyl-[sulfur-carrier protein] => Thiocarboxy-[sulfur-carrier protein]. [Enzyme]-S-sulfanylcysteine + Adenylyl-[sulfur-carrier protein] + Reduced acceptor <=> AMP + Thiocarboxy-[sulfur-carrier protein] + [Enzyme]-cysteine + Acceptor (R07461, EC 2.8.1.4). Catalysed by tRNA uracil 4-sulfurtransferase: thiI (PflA506_0333).
(3) New starting compound: Glycine => Iminoglycine. Glycine + Oxygen <=> Iminoglycine + Hydrogen peroxide (R07463, EC 1.4.3.19). Catalysed by glycine oxidase: thiO (PflA506_0765).
(4) 1-Deoxy-D-xylulose 5-phosphate + Iminoglycine + Thiocarboxy-[sulfur-carrier protein] => 2-[(2R,5Z)-2-Carboxy-4-methylthiazol-5(2H)-ylidene]ethyl phosphate. 1-Deoxy-D-xylulose 5-phosphate + Iminoglycine + Thiocarboxy-[sulfur-carrier protein] <=> 2-[(2R,5Z)-2-Carboxy-4-methylthiazol-5(2H)-ylidene]ethyl phosphate + Sulfur-carrier protein + 2 H2O (R10247, EC 2.8.1.10). Catalysed by thiazole synthase: thiG (PflA506_5071).
(5) 2-[(2R,5Z)-2-Carboxy-4-methylthiazol-5(2H)-ylidene]ethyl phosphate => 2-(2-Carboxy-4-methylthiazol-5-yl)ethyl phosphate. Reaction R09977. No gene is listed for this step.
(6) New starting compound: Aminoimidazole ribotide => 4-Amino-2-methyl-5-(phosphooxymethyl)pyrimidine. Aminoimidazole ribotide + S-Adenosyl-L-methionine <=> 4-Amino-2-methyl-5-(phosphooxymethyl)pyrimidine + 5'-Deoxyadenosine + L-Methionine + Formate + CO (R03472, EC 4.1.99.17). Catalysed by phosphomethylpyrimidine synthase: thiC (PflA506_0479).
(7) 4-Amino-2-methyl-5-(phosphooxymethyl)pyrimidine => 4-Amino-5-hydroxymethyl-2-methylpyrimidine diphosphate. ATP + 4-Amino-2-methyl-5-(phosphooxymethyl)pyrimidine <=> ADP + 4-Amino-5-hydroxymethyl-2-methylpyrimidine diphosphate (R04509, EC 2.7.4.7). Catalysed by hydroxymethylpyrimidine/phosphomethylpyrimidine kinase: thiD (PflA506_4685).
(8) 4-Amino-5-hydroxymethyl-2-methylpyrimidine diphosphate + 2-(2-Carboxy-4-methylthiazol-5-yl)ethyl phosphate => Thiamin monophosphate. 4-Amino-5-hydroxymethyl-2-methylpyrimidine diphosphate + 2-(2-Carboxy-4-methylthiazol-5-yl)ethyl phosphate <=> Thiamin monophosphate + Diphosphate + CO2 (R10712, EC 2.5.1.3). Catalysed by thiamine-phosphate pyrophosphorylase: thiE (PflA506_4686).
(9) Thiamin monophosphate => Thiamin diphosphate. ATP + Thiamin monophosphate <=> ADP + Thiamin diphosphate (R00617, EC 2.7.4.16). Catalysed by thiamine-monophosphate kinase: thiL (PflA506_4764).

De novo pyrimidine biosynthesis, glutamine (+ PRPP) => UMP (module M00051, partly present):
(1) L-Glutamine => Carbamoyl phosphate. 2 ATP + L-Glutamine + HCO3- + H2O <=> 2 ADP + Orthophosphate + L-Glutamate + Carbamoyl phosphate (R00575, EC 6.3.5.5). Catalysed by carbamoyl-phosphate synthase large subunit: carB (PflA506_4560); carbamoyl-phosphate synthase small subunit: carA (PflA506_4561).
(2) Carbamoyl phosphate => N-Carbamoyl-L-aspartate. Carbamoyl phosphate + L-Aspartate <=> Orthophosphate + N-Carbamoyl-L-aspartate (R01397, EC 2.1.3.2). Catalysed by aspartate carbamoyltransferase catalytic subunit: pyrB (PflA506_5056).
(3) N-Carbamoyl-L-aspartate => (S)-Dihydroorotate. (S)-Dihydroorotate + H2O <=> N-Carbamoyl-L-aspartate (R01993, EC 3.5.2.3). Catalysed by dihydroorotase: pyrC (PflA506_1121), pyrC (PflA506_5057), PflA506_5398.
(4) (S)-Dihydroorotate => Orotate. (S)-Dihydroorotate + Quinone <=> Orotate + Hydroquinone (R01868, EC 1.3.5.2). Catalysed by dihydroorotate dehydrogenase: pyrD (PflA506_3902).
(5) Orotate + 5-Phospho-alpha-D-ribose 1-diphosphate => Orotidine 5'-phosphate. Orotidine 5'-phosphate + Diphosphate <=> Orotate + 5-Phospho-alpha-D-ribose 1-diphosphate (R01870, EC 2.4.2.10). Catalysed by orotate phosphoribosyltransferase: pyrE (PflA506_5270).
(6) Orotidine 5'-phosphate => UMP. Orotidine 5'-phosphate <=> UMP + CO2 (R00965, EC 4.1.1.23). Catalysed by orotidine-5'-phosphate decarboxylase: pyrF (PflA506_1873).

NAD biosynthesis, tryptophan => quinolinate => NAD (module M00912, partly present):
(1) L-Tryptophan => L-Formylkynurenine. L-Tryptophan + Oxygen <=> L-Formylkynurenine (R00678, EC 1.13.11.11). Catalysed by tryptophan 2,3-dioxygenase: kynA (PflA506_4491).
(2) L-Formylkynurenine => L-Kynurenine. L-Formylkynurenine + H2O <=> Formate + L-Kynurenine (R01959, EC 3.5.1.9). Catalysed by arylformamidase: kynB (PflA506_4492).
(3) L-Kynurenine => 3-Hydroxy-L-kynurenine. Reaction R01960. No gene is listed for this step.
(4) 3-Hydroxy-L-kynurenine => 3-Hydroxyanthranilate. 3-Hydroxy-L-kynurenine + H2O <=> 3-Hydroxyanthranilate + L-Alanine (R02668, EC 3.7.1.3). Catalysed by kynureninase: kynU (PflA506_4480).
(5) 3-Hydroxyanthranilate => 2-Amino-3-carboxymuconate semialdehyde. Reaction R02665. No gene is listed for this step.
(6) 2-Amino-3-carboxymuconate semialdehyde => Quinolinate. Quinolinate + H2O <=> 2-Amino-3-carboxymuconate semialdehyde (R04293). Non-enzymatic.
(7) Quinolinate => Nicotinate D-ribonucleotide. Reaction R03348 (nadC), as in step 3 of module M00115.
(8) Nicotinate D-ribonucleotide => Deamino-NAD+. Reaction R03005 (nadD), as in step 4 of module M00115.
(9) Deamino-NAD+ => NAD+. Reaction R00189 (nadE), as in step 5 of module M00115.

Pantothenate biosynthesis, valine/L-aspartate => pantothenate (module M00119, partly present):
(1) L-Valine <=> 3-Methyl-2-oxobutanoic acid. L-Valine + 2-Oxoglutarate <=> 3-Methyl-2-oxobutanoic acid + L-Glutamate (R01214, EC 2.6.1.42). Catalysed by branched-chain amino acid aminotransferase: ilvE (PflA506_3341).
(2) 3-Methyl-2-oxobutanoic acid => 2-Dehydropantoate. 5,10-Methylenetetrahydrofolate + 3-Methyl-2-oxobutanoic acid + H2O <=> Tetrahydrofolate + 2-Dehydropantoate (R01226, EC 2.1.2.11). Catalysed by 3-methyl-2-oxobutanoate hydroxymethyltransferase: panB (PflA506_4534).
(3) 2-Dehydropantoate => (R)-Pantoate. (R)-Pantoate + NADP+ <=> 2-Dehydropantoate + NADPH + H+ (R02472, EC 1.1.1.169). Catalysed by 2-dehydropantoate 2-reductase: panE_2 (PflA506_1755), panE_1 (PflA506_4236).
(4) New starting compound: L-Aspartate => beta-Alanine. Reaction R00489. No gene is listed for this step.
(5) (R)-Pantoate + beta-Alanine => Pantothenate. ATP + (R)-Pantoate + beta-Alanine <=> AMP + Diphosphate + Pantothenate (R02473, EC 6.3.2.1). Catalysed by pantoate--beta-alanine ligase: panC (PflA506_4535).

C1-unit interconversion, prokaryotes (module M00140, partly present):
(1) Tetrahydrofolate => 5,10-Methylenetetrahydrofolate. 5,10-Methylenetetrahydrofolate + Glycine + H2O <=> Tetrahydrofolate + L-Serine (R00945, EC 2.1.2.1). Catalysed by glycine hydroxymethyltransferase: glyA_1 (PflA506_4626), glyA_2 (PflA506_4949).
(2) 5,10-Methylenetetrahydrofolate <=> 5,10-Methenyltetrahydrofolate. 5,10-Methylenetetrahydrofolate + NADP+ <=> 5,10-Methenyltetrahydrofolate + NADPH (R01220, EC 1.5.1.5). Catalysed by methylenetetrahydrofolate dehydrogenase (NADP+) / methenyltetrahydrofolate cyclohydrolase: folD (PflA506_3307).
(3) 5,10-Methenyltetrahydrofolate <=> 10-Formyltetrahydrofolate. 5,10-Methenyltetrahydrofolate + H2O <=> 10-Formyltetrahydrofolate + H+ (R01655, EC 3.5.4.9). Catalysed by methylenetetrahydrofolate dehydrogenase (NADP+) / methenyltetrahydrofolate cyclohydrolase: folD.
(4) 10-Formyltetrahydrofolate => Tetrahydrofolate. Reaction R00943. No gene is listed for this step.

Further reactions:
  1,4-Dihydroxy-2-naphthoyl-CoA => 1,4-Dihydroxy-2-naphthoate. 1,4-Dihydroxy-2-naphthoyl-CoA + H2O <=> 1,4-Dihydroxy-2-naphthoate + CoA (R07262, EC 3.1.2.28). Catalysed by 1,4-dihydroxy-2-naphthoyl-CoA hydrolase: ydiI (PflA506_1866).
  Demethylmenaquinol => Menaquinol. Demethylmenaquinol + S-Adenosyl-L-methionine <=> Menaquinol + S-Adenosyl-L-homocysteine (R09736, EC 2.1.1.163). Catalysed by demethylmenaquinone methyltransferase / 2-methoxy-6-polyprenyl-1,4-benzoquinol methylase: ubiE.
  Coproporphyrin III => Fe-coproporphyrin III. Fe-coproporphyrin III + 2 H+ <=> Coproporphyrin III + Fe2+ (R11329, EC 4.99.1.9). Catalysed by protoporphyrin/coproporphyrin ferrochelatase: hemH.
  D-Glucose 1-phosphate => UDP-glucose. UTP + D-Glucose 1-phosphate <=> Diphosphate + UDP-glucose (R00289, EC 2.7.7.9). Catalysed by UTP--glucose-1-phosphate uridylyltransferase: galU (PflA506_2739).
  UDP-glucose => UDP-glucuronate. UDP-glucose + H2O + 2 NAD+ <=> UDP-glucuronate + 2 NADH + 2 H+ (R00286, EC 1.1.1.22). Catalysed by UDPglucose 6-dehydrogenase: PflA506_2689.
  8-Amino-7-(carboxyamino)nonanoate => Dethiobiotin. 8-Amino-7-(carboxyamino)nonanoate + ATP <=> Dethiobiotin + ADP + Orthophosphate (R12934, EC 6.3.3.3). Catalysed by dethiobiotin synthetase: bioD.
  Chorismate => 4-Amino-4-deoxychorismate. Chorismate + L-Glutamine <=> 4-Amino-4-deoxychorismate + L-Glutamate (R01716, EC 2.6.1.85). Catalysed by para-aminobenzoate synthetase component I: pabB (PflA506_3940).
  4-Amino-4-deoxychorismate => 4-Aminobenzoate. 4-Amino-4-deoxychorismate <=> 4-Aminobenzoate + Pyruvate (R05553, EC 4.1.3.38). Catalysed by 4-amino-4-deoxychorismate lyase: pabC (PflA506_4009).
  Phylloquinone => Phylloquinol. Phylloquinone + NADH + H+ <=> Phylloquinol + NAD+ (R03816, EC 1.6.5.2). Catalysed by NAD(P)H dehydrogenase (quinone): PflA506_2922, PflA506_4754; NAD(P)H dehydrogenase (quinone): wrbA (PflA506_3165).
  Heme => Heme O. Heme + H2O + trans,trans-Farnesyl diphosphate <=> Heme O + Diphosphate (R07411, EC 2.5.1.141). Catalysed by heme o synthase: cyoE_3 (PflA506_0065), cyoE_1 (PflA506_2194), cyoE_2 (PflA506_4428).
  Heme O => Heme A. Heme O + H2O + 2 Acceptor <=> Heme A + 2 Reduced acceptor (R07412, EC 1.17.99.9). Catalysed by heme a synthase: PflA506_0064.
  GTP => 7,8-Dihydroneopterin 3'-triphosphate. GTP + H2O <=> 7,8-Dihydroneopterin 3'-triphosphate + Formate (R00424, EC 3.5.4.16). Catalysed by GTP cyclohydrolase IA: folE2, folE1; GTP cyclohydrolase IB: PflA506_5392.
  7,8-Dihydroneopterin 3'-triphosphate => 6-Pyruvoyltetrahydropterin. 7,8-Dihydroneopterin 3'-triphosphate <=> 6-Pyruvoyltetrahydropterin + Triphosphate (R04286, EC 4.2.3.12). Catalysed by 6-pyruvoyltetrahydropterin/6-carboxytetrahydropterin synthase: queD (PflA506_2007).
  4-Methyl-5-(2-phosphooxyethyl)thiazole + 4-Amino-5-hydroxymethyl-2-methylpyrimidine diphosphate => Thiamin monophosphate. 4-Amino-5-hydroxymethyl-2-methylpyrimidine diphosphate + 4-Methyl-5-(2-phosphooxyethyl)thiazole <=> Diphosphate + Thiamin monophosphate (R03223, EC 2.5.1.3). Catalysed by thiamine-phosphate pyrophosphorylase: thiE.
  Menaquinone => Menaquinol. Menaquinone + H+ + NADH <=> Menaquinol + NAD+ (R02964, EC 1.6.5.2). Catalysed by NAD(P)H dehydrogenase (quinone): PflA506_2922, PflA506_4754; NAD(P)H dehydrogenase (quinone): wrbA.
  NAD+ => NADP+. ATP + NAD+ <=> ADP + NADP+ (R00104, EC 2.7.1.23). Catalysed by NAD+ kinase: PflA506_2486.
  Dihydrofolate <=> Folate. Dihydrofolate + NAD+ <=> Folate + NADH + H+ (R02235, EC 1.5.1.3). Catalysed by dihydrofolate reductase: folA.
  Folate => Tetrahydrofolate. Tetrahydrofolate + 2 NAD+ <=> Folate + 2 NADH + 2 H+ (R00937, EC 1.5.1.3). Catalysed by dihydrofolate reductase: folA.
  Tetrahydrofolate <=> THF-L-glutamate. ATP + Tetrahydrofolate + L-Glutamate <=> ADP + Orthophosphate + THF-L-glutamate (R00942, EC 6.3.2.17). Catalysed by dihydrofolate synthase / folylpolyglutamate synthase: folC.
  Folate => Tetrahydrofolate. Tetrahydrofolate + 2 NADP+ <=> Folate + 2 NADPH + 2 H+ (R00940, EC 1.5.1.3). Catalysed by dihydrofolate reductase: folA.
  Dihydrofolate <=> Folate. Dihydrofolate + NADP+ <=> Folate + NADPH + H+ (R02236, EC 1.5.1.3). Catalysed by dihydrofolate reductase: folA.
  4-Amino-5-hydroxymethyl-2-methylpyrimidine => 4-Amino-2-methyl-5-(phosphooxymethyl)pyrimidine. ATP + 4-Amino-5-hydroxymethyl-2-methylpyrimidine <=> ADP + 4-Amino-2-methyl-5-(phosphooxymethyl)pyrimidine (R03471, EC 2.7.1.49). Catalysed by hydroxymethylpyrimidine/phosphomethylpyrimidine kinase: thiD.
  Enzyme N6-(dihydrolipoyl)lysine <=> Enzyme N6-(lipoyl)lysine. Enzyme N6-(dihydrolipoyl)lysine + NAD+ <=> Enzyme N6-(lipoyl)lysine + NADH + H+ (R07618, EC 1.8.1.4). Catalysed by dihydrolipoyl dehydrogenase: lpdA (PflA506_1843), bkdC (PflA506_3340).
  Pyridoxal <=> Pyridoxal phosphate. ATP + Pyridoxal <=> ADP + Pyridoxal phosphate (R00174, EC 2.7.1.35). Catalysed by pyridoxine kinase: PflA506_5384.
  L-Methionine => S-Adenosyl-L-methionine. Orthophosphate + Diphosphate + S-Adenosyl-L-methionine <=> ATP + L-Methionine + H2O (R00177, EC 2.5.1.6). Catalysed by S-adenosylmethionine synthetase: metK (PflA506_5004).
  Nicotinamide => Nicotinate. Nicotinamide + H2O <=> Nicotinate + Ammonia (R01268, EC 3.5.1.19). Catalysed by nicotinamidase/pyrazinamidase: PflA506_3105.
  Nicotinate => Nicotinate D-ribonucleotide. Nicotinate D-ribonucleotide + Diphosphate + ADP + Orthophosphate <=> Nicotinate + 5-Phospho-alpha-D-ribose 1-diphosphate + ATP + H2O + H+ (R01724, EC 6.3.4.21). Catalysed by nicotinate phosphoribosyltransferase: pncB (PflA506_0535).
  Cob(I)alamin => Cobamide coenzyme. ATP + Cob(I)alamin <=> Triphosphate + Cobamide coenzyme (R01492, EC 2.5.1.17). Catalysed by cob(I)alamin adenosyltransferase: PflA506_4238; cob(I)alamin adenosyltransferase: cobO.
  Pyridoxine <=> Pyridoxine phosphate. ATP + Pyridoxine <=> ADP + Pyridoxine phosphate (R01909, EC 2.7.1.35). Catalysed by pyridoxine kinase: PflA506_5384.
  3-(4-Hydroxyphenyl)pyruvate => Homogentisate. 3-(4-Hydroxyphenyl)pyruvate + Oxygen <=> Homogentisate + CO2 (R02521, EC 1.13.11.27). Catalysed by 4-hydroxyphenylpyruvate dioxygenase: hppD (PflA506_2727).
  L-Cysteine => [Enzyme]-S-sulfanylcysteine. [Enzyme]-cysteine + L-Cysteine <=> [Enzyme]-S-sulfanylcysteine + L-Alanine (R07460, EC 2.8.1.7). Catalysed by cysteine desulfurase: PflA506_1952, iscS (PflA506_4375).
  Reduced FMN => Dimethylbenzimidazole. Reduced FMN + Oxygen <=> Dimethylbenzimidazole + D-Erythrose 4-phosphate + H2O (R09083, EC 1.13.11.79). Catalysed by 5,6-dimethylbenzimidazole synthase: bluB (PflA506_3794).
  7,8-Dihydrobiopterin => Tetrahydrobiopterin. Tetrahydrobiopterin + NADP+ <=> 7,8-Dihydrobiopterin + NADPH + H+ (R11765, EC 1.5.1.3). Catalysed by dihydrofolate reductase: folA.
  THF-polyglutamate <=> THF-polyglutamate. ATP + THF-polyglutamate(n) + L-Glutamate <=> ADP + Orthophosphate + THF-polyglutamate(n+1) (R04241, EC 6.3.2.17). Catalysed by dihydrofolate synthase / folylpolyglutamate synthase: folC.

Modules complete in this genome:
  Riboflavin biosynthesis, plants and bacteria, GTP => riboflavin/FMN/FAD (M00125)
  Tetrahydrofolate biosynthesis, GTP => THF (M00126)
  Adenine ribonucleotide biosynthesis, IMP => ADP,ATP (M00049)
  Pyrimidine ribonucleotide biosynthesis, UMP => UDP/UTP,CDP/CTP (M00052)
  NAD biosynthesis, aspartate => quinolinate => NAD (M00115)
  Ubiquinone biosynthesis, prokaryotes, chorismate (+ polyprenyl-PP) => ubiquinol (M00117)
  Glutathione biosynthesis, glutamate => glutathione (M00118)
  Coenzyme A biosynthesis, pantothenate => CoA (M00120)
  Heme biosynthesis, plants and bacteria, glutamate => heme (M00121)
  Cobalamin biosynthesis, cobyrinate a,c-diamide => cobalamin (M00122)
  Biotin biosynthesis, pimeloyl-ACP/CoA => biotin (M00123)
  Pyridoxal phosphate biosynthesis, erythrose-4P => pyridoxal-P (M00124)
  Siroheme biosynthesis, glutamyl-tRNA => siroheme (M00846)
  Lipoic acid biosynthesis, plants and bacteria, octanoyl-ACP => dihydrolipoyl-E2/H (M00881)
  Molybdenum cofactor biosynthesis, GTP => molybdenum cofactor (M00880)
